Gut microbiome atlas model msp_1404, a genome-scale metabolic model of Prevotella bivia (metagenomic species pangenome msp_1404): subsystems with one or two reactions
The model file names no subsystems; reactions are grouped by the subsystem or pathway that their identifiers have in BiGG, VMH, KEGG or MetaCyc, so a group may be only a fragment of its pathway.

(aminomethyl)phosphonate degradation
1. Pyrophosphate phosphohydrolase, EC 3.6.1.1
   H2O + PPi -> 2 Phosphate + 2 H+  (cytosol)

pyruvate fermentation to acetate and lactate I
1. pyruvate:NAD+ 2-oxidoreductase (CoA-acetylating), EC 1.2.4.1, 1.8.1.4, 2.3.1.12, 1.2.1.51
   NAD + CoA + Pyruvate -> NADH + CO2 + Acetyl-CoA  (cytosol)

superoxide radicals degradation
1. Superoxide:superoxide oxidoreductase, EC 1.15.1.1
   2 O2- -> O2 + H2O2  (cytosol)

glucose and glucose-1-phosphate degradation
1. D-Glucose-1-phosphate phosphohydrolase, EC 3.1.3.10
   H2O + Glucose-1-phosphate -> Phosphate + D-Glucose + H+  (cytosol)

Carbon fixation pathways in prokaryotes
1. (3S)-Citryl-CoA oxaloacetate-lyase, EC 4.1.3.34
   Acetyl-CoA + Oxaloacetate -> (3S)-Citryl-CoA  (cytosol)

D-Alanine metabolism
1. L-Alanine racemase, EC 5.1.1.1
   L-Alanine <-> D-Alanine  (cytosol)
2. D-AlanineD-Alanine ligase (ADP-forming), EC 6.3.2.4
   ATP + 2 D-Alanine -> ADP + Phosphate + H+ + Ala-Ala  (cytosol)

S-methyl-5-thio-alpha-D-ribose 1-phosphate degradation II
1. O-Acetyl-L-homoserine acetate-lyase (adding methanethiol), EC 2.5.1.49, 4.2.99.10
   MTTL + O-Acetyl-L-homoserine -> Acetate + L-Methionine + H+  (cytosol)

Phenylalanine metabolism
1. L-Phenylalanine:2-oxoglutarate aminotransferase, EC 2.6.1.1, 2.6.1.1, 2.6.1.9, 2.6.1.5, 2.6.1.57, 2.6.1.58, 2.6.1.9
   2-Oxoglutarate + L-Phenylalanine <-> L-Glutamate + Phenylpyruvate  (cytosol)
2. N-Benzoylglycine amidohydrolase, EC 3.5.1.32
   H2O + Hippurate <-> Glycine + Benzoate  (cytosol)

beta-Alanine metabolism
1. Propanoyl-CoA:(acceptor) 2,3-oxidoreductase, EC 1.3.99.3
   Acrylyl-CoA + FADH2 -> FAD + Propionyl-CoA  (cytosol)

Carbon fixation in photosynthetic organisms
1. D-Fructose 6-phosphate:D-glyceraldehyde-3-phosphate glycolaldehyde, EC 2.2.1.1
   D-fructose-6-phosphate + Glyceraldehyde3-phosphate <-> D-Xylulose5-phosphate + D-Erythrose4-phosphate  (cytosol)
2. Sedoheptulose 1,7-bisphosphate D-glyceraldehyde-3-phosphate-lyase, EC 4.1.2.13
   Sedoheptulose 1,7-bisphosphate <-> Glycerone-phosphate + D-Erythrose4-phosphate  (cytosol)

Synthesis and degradation of ketone bodies
1. (S)-3-Hydroxy-3-methylglutaryl-CoA acetoacetate-lyase, EC 4.1.3.4
   HMG-CoA <-> Acetyl-CoA + Acetoacetate  (cytosol)

Lysine degradation
1. Butanoyl-CoA:acetoacetate CoA-transferase, EC 2.8.3.9
   Butyryl-CoA + Acetoacetate <-> Butyrate + Acetoacetyl-CoA  (cytosol)
2. 5,10-Methylenetetrahydrofolate:glycine hydroxymethyltransferase, EC 2.1.2.1, 4.1.2.-
   Glycine + 4-Trimethylammoniobutanal <-> 3-Hydroxy-N6,N6,N6-trimethyl-L-lysine  (cytosol)

Nitrogen metabolism
1. ATP:carbamate phosphotransferase, EC 2.7.2.2
   ADP + Carbamoylphosphate -> ATP + H+ + Carbamate  (cytosol)

superpathway of (Kdo)2-lipid A biosynthesis
1. D-Arabinose-5-phosphate ketol-isomerase, EC 5.3.1.13
   D-Arabinose5-phosphate <-> D-Ribulose5-phosphate  (cytosol)

sedoheptulose bisphosphate bypass
1. ATP:Sedoheptulose 7-phosphate 1-phosphotransferase, EC 2.7.1.11
   ATP + Sedoheptulose7-phosphate -> ADP + Sedoheptulose 1,7-bisphosphate  (cytosol)

Retinol metabolism
1. Retinol:NAD+ oxidoreductase, EC 1.1.1.105, 1.1.1.1
   NADH + H+ + Retinal -> NAD + Retinol  (cytosol)

L-lysine biosynthesis I
1. L-Aspartate-4-semialdehyde hydro-lyase (adding pyruvate and, EC 4.2.1.52
   Pyruvate + L-Aspartate4-semialdehyde -> 2 H2O + H+ + Dihydrodipicolinate  (cytosol)

C5-Branched dibasic acid metabolism
1. Itaconate:CoA ligase (ADP-forming), EC 6.2.1.5
   ATP + CoA + Itaconate <-> ADP + Phosphate + Itaconyl-CoA  (cytosol)

Cyanoamino acid metabolism
1. amygdalin beta-glucosidase, EC 3.2.1.117
   H2O + (R)-Amygdalin -> D-Glucose + (R)-Prunasin  (cytosol)
2. (R)-Prunasin beta-D-glucohydrolase, EC 3.2.1.118
   H2O + (R)-Prunasin -> D-Glucose + Mandelonitrile  (cytosol)

Polyketide sugar unit biosynthesis
1. dTDP-4-amino-4,6-dideoxy-D-glucose:2-oxoglutarate aminotransferase, EC 2.6.1.33
   2-Oxoglutarate + dTDP-4-amino-4,6-dideoxy-D-glucose -> L-Glutamate + dTDP-4-oxo-6-deoxy-D-glucose  (cytosol)

Aminobenzoate degradation
1. 4-Nitrophenyl phosphate phosphohydrolase, EC 3.1.3.1, 3.1.3.2, 3.1.3.41
   H2O + 4-Nitrophenyl phosphate -> Phosphate + H+ + PNP  (cytosol)
2. 3-hydroxy-5-oxohexanoyl-CoA:acetate CoA-transferase, EC 2.8.3.8
   Acetyl-CoA + 3-Hydroxy-5-oxohexanoate <-> Acetate + 3-Hydroxy-5-oxohexanoyl-CoA  (cytosol)

Benzoate degradation
1. 4-Carboxymuconolactone carboxy-lyase, EC 4.1.1.44
   H+ + 4-Carboxymuconolactone <-> CO2 + 3-oxoadipate-enol-lactone  (cytosol)

superpathway of seleno-compound metabolism
1. O3-Acetyl-L-serine acetate-lyase (adding hydrogen sulfide), EC 2.5.1.47
   O-Acetyl-L-serine + Selenide <-> Acetate + H+ + Selenocysteine  (cytosol)

D-Arginine and D-ornithine metabolism
1. D-threo-2,4-diaminopentanoate:NADP+ oxidoreductase(phosphorylating), EC 1.2.1.12, 1.4.1.12
   H2O + NADP + 2,4-Diaminopentanoate <-> NADPH + NH3 + H+ + 2-Amino-4-oxopentanoate  (cytosol)

enterobacterial common antigen biosynthesis
1. dTDP-4-amino-4,6-dideoxy-D-galactose:2-oxoglutarate aminotransferase, EC 2.6.1.59, 2.6.1.33
   2-Oxoglutarate + dTDP-4-amino-4,6-dideoxy-D-galactose -> L-Glutamate + dTDP-4-oxo-6-deoxy-D-glucose  (cytosol)
2. UDP-N-acetylglucosamine:undecaprenylphosphate N-acetylglucosamine -1-phosphate transferase, EC 2.7.8.33
   UDP-N-acetylglucosamine + Undecaprenylphosphate <-> UMP + Undecaprenyl diphospho N-acetyl-glucosamine  (cytosol)

lactose degradation II
1. 3-Ketolactose galactohydrolase, EC 3.2.1.23
   H2O + 3-Ketolactose -> beta-D-Glucose + 3-Keto-beta-D-galactose  (cytosol)

Tyrosine metabolism
1. 3,4-Dihydroxyphenylethyleneglycol:NAD+ oxidoreductase, EC 1.1.1.1
   NADH + H+ + 3,4-Dihydroxymandelaldehyde -> NAD + 3,4-Dihydroxyphenylethyleneglycol  (cytosol)

Selenocompound metabolism
1. Selenocystathionine L-homocysteine-lyase (deaminating), EC 4.4.1.8
   H2O + Selenocystathionine -> NH3 + Pyruvate + Selenohomocysteine  (cytosol)

Phenylpropanoid biosynthesis
1. beta-D-Glucosyl-2-coumarinate glucohydrolase, EC 3.2.1.21
   H2O + beta-D-Glucosyl-2-coumarinate -> D-Glucose + 2-Coumarinate  (cytosol)

Biosynthesis of ansamycins
1. sedoheptulose-7-phosphate:D-glyceraldehyde-3-phosphate, EC 2.2.1.1
   ribose-5-phosphate + Aminofructose 6-phosphate -> Sedoheptulose7-phosphate + Iminoerythrose 4-phosphate  (cytosol)

Naphthalene degradation
1. alcohol:NAD+ oxidoreductase, EC 1.1.1.1
   NADH + H+ + 1-Naphthaldehyde -> NAD + 1-Naphthalenemethanol  (cytosol)
2. alcohol:NAD+ oxidoreductase, EC 1.1.1.1
   NADH + H+ + 2-Naphthaldehyde -> NAD + (2-Naphthyl)methanol  (cytosol)

Metabolism of xenobiotics by cytochrome P450
1. 1,2-Dihydronaphthalene-1,2-diol dehydrogenase, EC 1.3.1.20
   NADP + 1,2-Dihydronaphthalene-1,2-diol -> NADPH + H+ + 1,2-Naphthalenediol  (cytosol)
2. Trichloroethanol:NAD+ oxidoreductase, EC 1.1.1.1
   NADH + H+ + Chloral hydrate -> H2O + NAD + Trichloroethanol  (cytosol)

colanic acid building blocks biosynthesis
1. rxn04865, EC 1.1.1.271
   GDP-4-dehydro-D-rhamnose <-> GDP-4-keto-6-L-deoxygalactose  (cytosol)

long-chain fatty acid activation
1. fatty-acid--CoA ligase (tetradecanoate), EC 6.2.1.3
   ATP + CoA + H+ + Myristic acid -> PPi + AMP + Myristoyl-CoA  (cytosol)

N-Glycan biosynthesis
1. GDPmannose:dolichyl-phosphate O-beta-D-mannosyltransferase, EC 2.4.1.83
   GDP-mannose + Dolichyl phosphate <-> GDP + Dolichyl phosphate D-mannose  (cytosol)

Ether lipid metabolism
1. Acetyl-CoA:1-alkyl-sn-glycero-3-phosphate 2-O-acetyltransferase, EC 2.3.1.51
   Acyl-CoA + 1-Alkyl-sn-glycero-3-phosphate -> CoA + 2-Acyl-1-alkyl-sn-glycero-3-phosphate  (cytosol)

Glycosphingolipid biosynthesis - ganglio series
1. N-Acetyl-D-galactosaminyl-(N-acetylneuraminyl)-D-galactosyl-D-, EC 3.2.1.52
   H2O + GM2 -> N-Acetyl-D-chondrosamine + GM3  (cytosol)

UREA CYCLE
1. rxn07456, EC 6.3.5.5
   2 ATP + NH3 + H2CO3 -> 2 ADP + Phosphate + H+ + Carbamoylphosphate  (cytosol)

Ascorbate and aldarate metabolism
1. rxn07489, EC 3.1.3.-
   H2O + L-Galactose 1-phosphate -> Phosphate + H+ + L-Galactose  (cytosol)

Biosynthesis of unsaturated fatty acids
1. rxn07573, EC 1.1.1.-
   NADPH + H+ + 3-Oxostearoyl-CoA -> NADP + 3-Hydroxystearoyl-CoA  (cytosol)

Lipoic acid metabolism
1. octanoyl-[acp]:protein N6-octanoyltransferase, EC 2.3.1.181
   Octanoyl-ACP + Apoprotein -> H+ + ACP + Protein N6-(octanoyl)lysine  (cytosol)
2. protein N6-(octanoyl)lysine:sulfur sulfurtransferase, EC 2.8.1.8
   2 S-Adenosyl-L-methionine + 2 S + Protein N6-(octanoyl)lysine -> 2 L-Methionine + 2 5'-Deoxyadenosine + Protein N6-(lipoyl)lysine  (cytosol)

superpathway of cytosolic glycolysis (plants), pyruvate dehydrogenase and TCA cycle
1. 2-Oxogluterate dehydrogenase, EC 1.2.4.2, 1.8.1.4, 2.3.1.61
   NAD + CoA + 2-Oxoglutarate -> NADH + CO2 + Succinyl-CoA  (cytosol)

superpathway of fatty acid biosynthesis II (plant)
1. enoyl-[acyl-carrier-protein] reductase (NADH) (n-C16:0), EC 1.3.1.9
   NADH + H+ + (2E)-Hexadecenoyl-[acp] -> NAD + Palmitoyl-ACP  (cytosol)

palmitate biosynthesis I (animals and fungi)
1. enoyl-[acyl-carrier-protein] reductase (NADPH) (n-C16:0), EC 1.3.1.10
   NADPH + H+ + (2E)-Hexadecenoyl-[acp] -> NADP + Palmitoyl-ACP  (cytosol)

1,5-anhydrofructose degradation
1. 1,5-anhydro-D-mannitol:NADP+ oxidoreductase, EC 1.1.1.292
   NADPH + H+ + 1,5-Anhydro-D-fructose -> NADP + 1,5-Anhydro-D-mannitol  (cytosol)

sulfide oxidation III (persulfide dioxygenase)
1. S-sulfanylglutathione:oxygen oxidoreductase, EC 1.13.11.18
   H2O + O2 + S-Sulfanylglutathione -> GSH + Sulfite  (cytosol)

Chloroalkane and chloroalkene degradation
1. trans-3-Chloro-2-propene-1-ol:NAD+ oxidoreductase, EC 1.1.1.1
   NAD + trans-3-Chloro-2-propene-1-ol <-> NADH + H+ + 3-Chloroallyl aldehyde  (cytosol)
2. cis-3-Chloro-2-propene-1-ol:NAD+ oxidoreductase, EC 1.1.1.1
   NAD + cis-3-Chloro-2-propene-1-ol <-> NADH + H+ + cis-3-Chloroallyl aldehyde  (cytosol)

ATP biosynthesis
1. ATP synthase (four protons for one ATP) (periplasm), EC 3.6.3.14, 7.1.2.2
   ADP [cytosol] + Phosphate [cytosol] + 4 H+ [extracellularC] -> H2O [cytosol] + ATP [cytosol] + 3 H+ [cytosol]

L-leucine degradation I
1. 4-Methyl-2-oxopentanoate:NAD+ oxidoreductase, EC 1.2.1.25
   ADP + Phosphate + Isovaleryl-CoA -> ATP + CoA + Isovaleric acid  (cytosol)